Biosynthesis of secondary metabolites - Fusobacterium ulcerans (part 1 of 2)
KEGG pathway ful01110
Organism: Fusobacterium ulcerans (Prokaryotes > Bacteria > Fusobacteriota > Fusobacterium)
Derived from the reference map by orthology, which does not show that the pathway is active here.
Class: Pathway map

Threonine biosynthesis, aspartate => homoserine => threonine (module M00018, complete in this genome):
1) L-Aspartate <=> 4-Phospho-L-aspartate. ATP + L-Aspartate <=> ADP + 4-Phospho-L-aspartate (R00480, EC 2.7.2.4). Catalysed by aspartate kinase: C4N20_04155, C4N20_14075.
2) 4-Phospho-L-aspartate <=> L-Aspartate 4-semialdehyde. L-Aspartate 4-semialdehyde + Orthophosphate + NADP+ <=> 4-Phospho-L-aspartate + NADPH + H+ (R02291, EC 1.2.1.11). Catalysed by aspartate-semialdehyde dehydrogenase: C4N20_04150, C4N20_14070.
3) L-Aspartate 4-semialdehyde <=> L-Homoserine. L-Homoserine + NAD+ <=> L-Aspartate 4-semialdehyde + NADH + H+ (R01773, EC 1.1.1.3). Catalysed by homoserine dehydrogenase: C4N20_14080. Alternatively: L-Homoserine + NADP+ <=> L-Aspartate 4-semialdehyde + NADPH + H+ (R01775, EC 1.1.1.3). Catalysed by homoserine dehydrogenase: C4N20_14080.
4) L-Homoserine <=> O-Phospho-L-homoserine. ATP + L-Homoserine <=> ADP + O-Phospho-L-homoserine (R01771, EC 2.7.1.39). Catalysed by homoserine kinase: C4N20_14090; homoserine kinase type II: C4N20_15005.
5) O-Phospho-L-homoserine <=> L-Threonine. O-Phospho-L-homoserine + H2O <=> L-Threonine + Orthophosphate (R01466, EC 4.2.3.1). Catalysed by threonine synthase: C4N20_08245, C4N20_14085.

dTDP-L-Rha biosynthesis, Glc-1P => dTDP-L-Rha (module M00793, complete in this genome):
1) D-Glucose 1-phosphate <=> dTDP-glucose. dTTP + D-Glucose 1-phosphate <=> Diphosphate + dTDP-glucose (R02328, EC 2.7.7.24). Catalysed by glucose-1-phosphate thymidylyltransferase: rfbA (C4N20_01315).
2) dTDP-glucose <=> dTDP-4-oxo-6-deoxy-D-glucose. dTDP-glucose <=> dTDP-4-oxo-6-deoxy-D-glucose + H2O (R06513, EC 4.2.1.46). Catalysed by dTDP-glucose 4,6-dehydratase: C4N20_02570.
3) dTDP-4-oxo-6-deoxy-D-glucose <=> dTDP-4-dehydro-beta-L-rhamnose (R06514, EC 5.1.3.13). Catalysed by dTDP-4-dehydrorhamnose 3,5-epimerase: rfbC (C4N20_01310), rfbC (C4N20_11265); dTDP-4-dehydrorhamnose 3,5-epimerase/reductase: C4N20_02575.
4) dTDP-4-dehydro-beta-L-rhamnose <=> dTDP-L-rhamnose. dTDP-L-rhamnose + NADP+ <=> dTDP-4-dehydro-beta-L-rhamnose + NADPH + H+ (R02777, EC 1.1.1.133). Catalysed by dTDP-4-dehydrorhamnose 3,5-epimerase/reductase: C4N20_02575.

Phenylalanine biosynthesis, chorismate => phenylpyruvate => phenylalanine (module M00024, complete in this genome):
1) Chorismate <=> Prephenate (R01715, EC 5.4.99.5). Catalysed by chorismate mutase: C4N20_14095, C4N20_16340; chorismate mutase / prephenate dehydratase: C4N20_04715.
2) Prephenate <=> Phenylpyruvate. Prephenate <=> Phenylpyruvate + H2O + CO2 (R01373, EC 4.2.1.51, 4.2.1.91). Catalysed by cyclohexadienyl dehydratase: C4N20_13790; chorismate mutase / prephenate dehydratase: C4N20_04715.
3) Phenylpyruvate <=> L-Phenylalanine. L-Phenylalanine + 2-Oxoglutarate <=> Phenylpyruvate + L-Glutamate (R00694, EC 2.6.1.1, 2.6.1.57). Catalysed by aspartate aminotransferase: C4N20_11620; aromatic-amino-acid transaminase: C4N20_15410.

Riboflavin biosynthesis, plants and bacteria, GTP => riboflavin/FMN/FAD (module M00125, partly present):
1) GTP <=> 2,5-Diamino-6-(5-phospho-D-ribosylamino)pyrimidin-4(3H)-one. GTP + 4 H2O <=> Formate + 2,5-Diamino-6-(5-phospho-D-ribosylamino)pyrimidin-4(3H)-one + 2 Orthophosphate (R00425, EC 3.5.4.25). Catalysed by 3,4-dihydroxy 2-butanone 4-phosphate synthase / GTP cyclohydrolase II: C4N20_08635.
2) 2,5-Diamino-6-(5-phospho-D-ribosylamino)pyrimidin-4(3H)-one <=> 5-Amino-6-(5'-phosphoribosylamino)uracil. 2,5-Diamino-6-(5-phospho-D-ribosylamino)pyrimidin-4(3H)-one + H2O <=> 5-Amino-6-(5'-phosphoribosylamino)uracil + Ammonia (R03459, EC 3.5.4.26). Catalysed by diaminohydroxyphosphoribosylaminopyrimidine deaminase / 5-amino-6-(5-phosphoribosylamino)uracil reductase: ribD (C4N20_08625).
3) 5-Amino-6-(5'-phosphoribosylamino)uracil <=> 5-Amino-6-(5'-phospho-D-ribitylamino)uracil. 5-Amino-6-(5'-phospho-D-ribitylamino)uracil + NADP+ <=> 5-Amino-6-(5'-phosphoribosylamino)uracil + NADPH + H+ (R03458, EC 1.1.1.193). Catalysed by diaminohydroxyphosphoribosylaminopyrimidine deaminase / 5-amino-6-(5-phosphoribosylamino)uracil reductase: ribD.
4) 5-Amino-6-(5'-phospho-D-ribitylamino)uracil <=> 5-Amino-6-(1-D-ribitylamino)uracil. Reaction R07280. No gene is listed for this step.
5) New starting compound: D-Ribulose 5-phosphate <=> L-3,4-Dihydroxybutan-2-one 4-phosphate. D-Ribulose 5-phosphate <=> L-3,4-Dihydroxybutan-2-one 4-phosphate + Formate (R07281, EC 4.1.99.12). Catalysed by 3,4-dihydroxy 2-butanone 4-phosphate synthase / GTP cyclohydrolase II: C4N20_08635.
6) 5-Amino-6-(1-D-ribitylamino)uracil + L-3,4-Dihydroxybutan-2-one 4-phosphate <=> 6,7-Dimethyl-8-(D-ribityl)lumazine. 5-Amino-6-(1-D-ribitylamino)uracil + L-3,4-Dihydroxybutan-2-one 4-phosphate <=> 6,7-Dimethyl-8-(D-ribityl)lumazine + 2 H2O + Orthophosphate (R04457, EC 2.5.1.78). Catalysed by 6,7-dimethyl-8-ribityllumazine synthase: C4N20_08620.
7) 6,7-Dimethyl-8-(D-ribityl)lumazine <=> Riboflavin. 2 6,7-Dimethyl-8-(D-ribityl)lumazine <=> Riboflavin + 5-Amino-6-(1-D-ribitylamino)uracil (R00066, EC 2.5.1.9). Catalysed by riboflavin synthase: C4N20_08630.
8) Riboflavin <=> FMN. ATP + Riboflavin <=> ADP + FMN (R00549, EC 2.7.1.26). Catalysed by riboflavin kinase / FMN adenylyltransferase: C4N20_13195.
9) FMN <=> FAD. ATP + FMN <=> Diphosphate + FAD (R00161, EC 2.7.7.2). Catalysed by riboflavin kinase / FMN adenylyltransferase: C4N20_13195.

C5 isoprenoid biosynthesis, non-mevalonate pathway (module M00096, partly present):
1) D-Glyceraldehyde 3-phosphate + Pyruvate <=> 1-Deoxy-D-xylulose 5-phosphate. Pyruvate + D-Glyceraldehyde 3-phosphate <=> 1-Deoxy-D-xylulose 5-phosphate + CO2 (R05636, EC 2.2.1.7). Catalysed by 1-deoxy-D-xylulose-5-phosphate synthase: dxs (C4N20_04285), C4N20_07895.
2) 1-Deoxy-D-xylulose 5-phosphate <=> 2-C-Methyl-D-erythritol 4-phosphate. 2-C-Methyl-D-erythritol 4-phosphate + NADP+ <=> 1-Deoxy-D-xylulose 5-phosphate + NADPH + H+ (R05688, EC 1.1.1.267). Catalysed by 1-deoxy-D-xylulose-5-phosphate reductoisomerase: C4N20_06875.
3) 2-C-Methyl-D-erythritol 4-phosphate <=> 4-(Cytidine 5'-diphospho)-2-C-methyl-D-erythritol. 2-C-Methyl-D-erythritol 4-phosphate + CTP <=> 4-(Cytidine 5'-diphospho)-2-C-methyl-D-erythritol + Diphosphate (R05633, EC 2.7.7.60). Catalysed by 2-C-methyl-D-erythritol 4-phosphate cytidylyltransferase: ispD (C4N20_06525).
4) 4-(Cytidine 5'-diphospho)-2-C-methyl-D-erythritol <=> 2-Phospho-4-(cytidine 5'-diphospho)-2-C-methyl-D-erythritol. 4-(Cytidine 5'-diphospho)-2-C-methyl-D-erythritol + ATP <=> 2-Phospho-4-(cytidine 5'-diphospho)-2-C-methyl-D-erythritol + ADP (R05634, EC 2.7.1.148). Catalysed by 4-diphosphocytidyl-2-C-methyl-D-erythritol kinase: ispE (C4N20_06265).
5) 2-Phospho-4-(cytidine 5'-diphospho)-2-C-methyl-D-erythritol <=> 2-C-Methyl-D-erythritol 2,4-cyclodiphosphate. 2-Phospho-4-(cytidine 5'-diphospho)-2-C-methyl-D-erythritol <=> 2-C-Methyl-D-erythritol 2,4-cyclodiphosphate + CMP (R05637, EC 4.6.1.12). Catalysed by 2-C-methyl-D-erythritol 2,4-cyclodiphosphate synthase: C4N20_04800.
6) 2-C-Methyl-D-erythritol 2,4-cyclodiphosphate <=> 1-Hydroxy-2-methyl-2-butenyl 4-diphosphate. 2-C-Methyl-D-erythritol 2,4-cyclodiphosphate + 2 Reduced ferredoxin <=> 1-Hydroxy-2-methyl-2-butenyl 4-diphosphate + H2O + 2 Oxidized ferredoxin (R08689, EC 1.17.7.1). Catalysed by (E)-4-hydroxy-3-methylbut-2-enyl-diphosphate synthase: C4N20_03615. Alternatively: 1-Hydroxy-2-methyl-2-butenyl 4-diphosphate + H2O + Oxidized flavodoxin <=> 2-C-Methyl-D-erythritol 2,4-cyclodiphosphate + Reduced flavodoxin (R10859, EC 1.17.7.3). Catalysed by (E)-4-hydroxy-3-methylbut-2-enyl-diphosphate synthase: C4N20_03615.
7) 1-Hydroxy-2-methyl-2-butenyl 4-diphosphate <=> Isopentenyl diphosphate. 1-Hydroxy-2-methyl-2-butenyl 4-diphosphate + 2 Reduced ferredoxin + 2 H+ <=> Isopentenyl diphosphate + 2 Oxidized ferredoxin + H2O (R05884, EC 1.17.7.4). Catalysed by 4-hydroxy-3-methylbut-2-en-1-yl diphosphate reductase: ispH (C4N20_04360).
8) Isopentenyl diphosphate <=> Dimethylallyl diphosphate. Reaction R01123. No gene is listed for this step.

Lysine biosynthesis, DAP aminotransferase pathway, aspartate => lysine (module M00527, partly present):
1) L-Aspartate <=> 4-Phospho-L-aspartate. Reaction R00480 (C4N20_04155, C4N20_14075), as in step 1 of module M00018.
2) 4-Phospho-L-aspartate <=> L-Aspartate 4-semialdehyde. Reaction R02291 (C4N20_04150, C4N20_14070), as in step 2 of module M00018.
3) L-Aspartate 4-semialdehyde <=> (2S,4S)-4-Hydroxy-2,3,4,5-tetrahydrodipicolinate. L-Aspartate 4-semialdehyde + Pyruvate <=> (2S,4S)-4-Hydroxy-2,3,4,5-tetrahydrodipicolinate + H2O (R10147, EC 4.3.3.7). Catalysed by 4-hydroxy-tetrahydrodipicolinate synthase: C4N20_04145, dapA (C4N20_09140).
4) (2S,4S)-4-Hydroxy-2,3,4,5-tetrahydrodipicolinate <=> 2,3,4,5-Tetrahydrodipicolinate. 2,3,4,5-Tetrahydrodipicolinate + NAD+ + H2O <=> (2S,4S)-4-Hydroxy-2,3,4,5-tetrahydrodipicolinate + NADH + H+ (R04198, EC 1.17.1.8). Catalysed by 4-hydroxy-tetrahydrodipicolinate reductase: C4N20_04140. Alternatively: 2,3,4,5-Tetrahydrodipicolinate + NADP+ + H2O <=> (2S,4S)-4-Hydroxy-2,3,4,5-tetrahydrodipicolinate + NADPH + H+ (R04199, EC 1.17.1.8). Catalysed by 4-hydroxy-tetrahydrodipicolinate reductase: C4N20_04140.
5) 2,3,4,5-Tetrahydrodipicolinate <=> LL-2,6-Diaminoheptanedioate. Reaction R07613. No gene is listed for this step.
6) LL-2,6-Diaminoheptanedioate <=> meso-2,6-Diaminoheptanedioate (R02735, EC 5.1.1.7). Catalysed by diaminopimelate epimerase: C4N20_00440.
7) meso-2,6-Diaminoheptanedioate <=> L-Lysine. meso-2,6-Diaminoheptanedioate <=> L-Lysine + CO2 (R00451, EC 4.1.1.20). Catalysed by diaminopimelate decarboxylase: lysA (C4N20_00455), C4N20_14485.

Siroheme biosynthesis, glutamyl-tRNA => siroheme (module M00846, partly present):
1) L-Glutamyl-tRNA(Glu) <=> (S)-4-Amino-5-oxopentanoate. L-Glutamyl-tRNA(Glu) + NADPH + H+ <=> (S)-4-Amino-5-oxopentanoate + tRNA(Glu) + NADP+ (R04109, EC 1.2.1.70). Catalysed by glutamyl-tRNA reductase: hemA (C4N20_05695).
2) (S)-4-Amino-5-oxopentanoate <=> 5-Aminolevulinate. 5-Aminolevulinate <=> (S)-4-Amino-5-oxopentanoate (R02272, EC 5.4.3.8). Catalysed by glutamate-1-semialdehyde 2,1-aminomutase: hemL (C4N20_05715).
3) 5-Aminolevulinate <=> Porphobilinogen. 2 5-Aminolevulinate <=> Porphobilinogen + 2 H2O (R00036, EC 4.2.1.24). Catalysed by porphobilinogen synthase: C4N20_05710.
4) Porphobilinogen <=> Hydroxymethylbilane. 4 Porphobilinogen + H2O <=> Hydroxymethylbilane + 4 Ammonia (R00084, EC 2.5.1.61). Catalysed by hydroxymethylbilane synthase: C4N20_05700.
5) Hydroxymethylbilane <=> Uroporphyrinogen III. Hydroxymethylbilane <=> Uroporphyrinogen III + H2O (R03165, EC 4.2.1.75). Catalysed by uroporphyrinogen III methyltransferase / synthase: cobA (C4N20_05705).
6) Uroporphyrinogen III <=> Precorrin 2. 2 S-Adenosyl-L-methionine + Uroporphyrinogen III <=> 2 S-Adenosyl-L-homocysteine + Precorrin 2 (R03194, EC 2.1.1.107). Catalysed by uroporphyrinogen III methyltransferase / synthase: cobA.
7) Precorrin 2 <=> Sirohydrochlorin. Precorrin 2 + NAD+ <=> Sirohydrochlorin + NADH + H+ (R03947, EC 1.3.1.76). Catalysed by precorrin-2 dehydrogenase: C4N20_05720.
8) Sirohydrochlorin <=> Siroheme. Reaction R02864. No gene is listed for this step.

Shikimate pathway, phosphoenolpyruvate + erythrose-4P => chorismate (module M00022, partly present):
1) Phosphoenolpyruvate + D-Erythrose 4-phosphate <=> 2-Dehydro-3-deoxy-D-arabino-heptonate 7-phosphate. Phosphoenolpyruvate + D-Erythrose 4-phosphate + H2O <=> 2-Dehydro-3-deoxy-D-arabino-heptonate 7-phosphate + Orthophosphate (R01826, EC 2.5.1.54). Catalysed by 3-deoxy-7-phosphoheptulonate synthase: aroF (C4N20_04700), aroF (C4N20_08100).
2) 2-Dehydro-3-deoxy-D-arabino-heptonate 7-phosphate <=> 3-Dehydroquinate. 2-Dehydro-3-deoxy-D-arabino-heptonate 7-phosphate <=> 3-Dehydroquinate + Orthophosphate (R03083, EC 4.2.3.4). Catalysed by 3-dehydroquinate synthase: aroB (C4N20_04710).
3) 3-Dehydroquinate <=> 3-Dehydroshikimate. 3-Dehydroquinate <=> 3-Dehydroshikimate + H2O (R03084, EC 4.2.1.10). Catalysed by 3-dehydroquinate dehydratase II: aroQ (C4N20_13395).
4) 3-Dehydroshikimate <=> Shikimate. Reaction R02413. No gene is listed for this step.
5) Shikimate <=> Shikimate 3-phosphate. ATP + Shikimate <=> ADP + Shikimate 3-phosphate (R02412, EC 2.7.1.71). Catalysed by shikimate kinase: C4N20_14330.
6) Shikimate 3-phosphate <=> 5-O-(1-Carboxyvinyl)-3-phosphoshikimate. Phosphoenolpyruvate + Shikimate 3-phosphate <=> Orthophosphate + 5-O-(1-Carboxyvinyl)-3-phosphoshikimate (R03460, EC 2.5.1.19). Catalysed by 3-phosphoshikimate 1-carboxyvinyltransferase: aroA (C4N20_04695).
7) 5-O-(1-Carboxyvinyl)-3-phosphoshikimate <=> Chorismate. 5-O-(1-Carboxyvinyl)-3-phosphoshikimate <=> Chorismate + Orthophosphate (R01714, EC 4.2.3.5). Catalysed by chorismate synthase: C4N20_04705.

Trehalose biosynthesis, D-glucose-1P => trehalose (module M00565, partly present):
1) D-Glucose 1-phosphate <=> ADP-glucose. ATP + D-Glucose 1-phosphate <=> Diphosphate + ADP-glucose (R00948, EC 2.7.7.27). Catalysed by glucose-1-phosphate adenylyltransferase: C4N20_02465, glgD (C4N20_02470).
2) ADP-glucose <=> Amylose. ADP-glucose + Amylose <=> ADP + Amylose (R02421, EC 2.4.1.21). Catalysed by starch synthase: C4N20_02475.
3) Amylose <=> Starch (R02110, EC 2.4.1.18). Catalysed by 1,4-alpha-glucan branching enzyme: C4N20_02460.
4) Starch <=> Maltodextrin. Starch + n H2O <=> (n+1) Maltodextrin (R11261, EC 3.2.1.68). Catalysed by isoamylase: C4N20_09915.
5) Maltodextrin <=> 1-alpha-D-[(1->4)-alpha-D-Glucosyl](n-1)-alpha-D-glucopyranoside. Reaction R01824. No gene is listed for this step.
6) 1-alpha-D-[(1->4)-alpha-D-Glucosyl](n-1)-alpha-D-glucopyranoside <=> alpha,alpha-Trehalose. Reaction R11256. No gene is listed for this step.

Ornithine-ammonia cycle (module M00978, partly present):
1) Ammonia <=> L-Glutamine. ATP + L-Glutamate + Ammonia <=> ADP + Orthophosphate + L-Glutamine (R00253, EC 6.3.1.2). Catalysed by glutamine synthetase: C4N20_04375.
2) L-Glutamine <=> Carbamoyl phosphate. 2 ATP + L-Glutamine + HCO3- + H2O <=> 2 ADP + Orthophosphate + L-Glutamate + Carbamoyl phosphate (R00575, EC 6.3.5.5). Catalysed by carbamoyl-phosphate synthase large subunit: C4N20_00795, C4N20_00835; carbamoyl-phosphate synthase small subunit: C4N20_00800, C4N20_00840.
3) Carbamoyl phosphate <=> L-Citrulline. Reaction R01398. No gene is listed for this step.
4) L-Citrulline <=> N-(L-Arginino)succinate. ATP + L-Citrulline + L-Aspartate <=> AMP + Diphosphate + N-(L-Arginino)succinate (R01954, EC 6.3.4.5). Catalysed by argininosuccinate synthase: C4N20_01650.
5) N-(L-Arginino)succinate <=> L-Arginine. N-(L-Arginino)succinate <=> Fumarate + L-Arginine (R01086, EC 4.3.2.1). Catalysed by argininosuccinate lyase: argH (C4N20_00525).
6) L-Arginine <=> CO2 + Ammonia. Reaction R13308. No gene is listed for this step.

C10-C20 isoprenoid biosynthesis, bacteria (module M00364, partly present):
1) Dimethylallyl diphosphate + Isopentenyl diphosphate <=> Geranyl diphosphate. Dimethylallyl diphosphate + Isopentenyl diphosphate <=> Diphosphate + Geranyl diphosphate (R01658, EC 2.5.1.1). Catalysed by geranylgeranyl diphosphate synthase, type II: C4N20_03560.
2) Geranyl diphosphate + Isopentenyl diphosphate <=> trans,trans-Farnesyl diphosphate. Geranyl diphosphate + Isopentenyl diphosphate <=> Diphosphate + trans,trans-Farnesyl diphosphate (R02003, EC 2.5.1.10). Catalysed by geranylgeranyl diphosphate synthase, type II: C4N20_03560.
3) trans,trans-Farnesyl diphosphate + Isopentenyl diphosphate <=> Geranylgeranyl diphosphate. trans,trans-Farnesyl diphosphate + Isopentenyl diphosphate <=> Diphosphate + Geranylgeranyl diphosphate (R02061, EC 2.5.1.29). Catalysed by geranylgeranyl diphosphate synthase, type II: C4N20_03560.

Further reactions:
  Acetyl-CoA <=> Acetoacetyl-CoA. 2 Acetyl-CoA <=> CoA + Acetoacetyl-CoA (R00238, EC 2.3.1.9). Catalysed by acetyl-CoA C-acetyltransferase: C4N20_11775, C4N20_16090.
  (S)-3-Hydroxy-3-methylglutaryl-CoA <=> (R)-Mevalonate. (R)-Mevalonate + CoA + 2 NAD+ <=> (S)-3-Hydroxy-3-methylglutaryl-CoA + 2 NADH + 2 H+ (R02081, EC 1.1.1.88). Catalysed by hydroxymethylglutaryl-CoA reductase: C4N20_07655.
  (R)-2,3-Dihydroxy-3-methylbutanoate <=> 3-Methyl-2-oxobutanoic acid. (R)-2,3-Dihydroxy-3-methylbutanoate <=> 3-Methyl-2-oxobutanoic acid + H2O (R04441, EC 4.2.1.9). Catalysed by dihydroxy-acid dehydratase: ilvD (C4N20_06360).
  3-Methyl-2-oxobutanoic acid <=> L-Valine. L-Valine + 2-Oxoglutarate <=> 3-Methyl-2-oxobutanoic acid + L-Glutamate (R01214, EC 2.6.1.42). Catalysed by branched-chain amino acid aminotransferase: C4N20_04530.
  (R)-2,3-Dihydroxy-3-methylpentanoate <=> (S)-3-Methyl-2-oxopentanoic acid. (R)-2,3-Dihydroxy-3-methylpentanoate <=> (S)-3-Methyl-2-oxopentanoic acid + H2O (R05070, EC 4.2.1.9). Catalysed by dihydroxy-acid dehydratase: ilvD.
  (S)-3-Methyl-2-oxopentanoic acid <=> L-Isoleucine. L-Isoleucine + 2-Oxoglutarate <=> (S)-3-Methyl-2-oxopentanoic acid + L-Glutamate (R02199, EC 2.6.1.42). Catalysed by branched-chain amino acid aminotransferase: C4N20_04530.
  L-Histidinol phosphate <=> L-Histidinol. L-Histidinol phosphate + H2O <=> L-Histidinol + Orthophosphate (R03013, EC 3.1.3.15). Catalysed by histidinol-phosphatase (PHP family): C4N20_12635.
  L-Glutamate <=> L-Glutamyl-tRNA(Glu). tRNA(Glu) + L-Glutamate + ATP <=> L-Glutamyl-tRNA(Glu) + Diphosphate + AMP (R05578, EC 6.1.1.17). Catalysed by glutamyl-tRNA synthetase: C4N20_09025.
  Glycine <=> L-Serine. 5,10-Methylenetetrahydrofolate + Glycine + H2O <=> Tetrahydrofolate + L-Serine (R00945, EC 2.1.2.1). Catalysed by glycine hydroxymethyltransferase: glyA (C4N20_10465).
  Hydroxypyruvate <=> D-Glycerate. D-Glycerate + NAD+ <=> Hydroxypyruvate + NADH + H+ (R01388, EC 1.1.1.29). Catalysed by glycerate dehydrogenase: C4N20_09855.
  D-Fructose 6-phosphate <=> D-Mannose 6-phosphate. D-Mannose 6-phosphate <=> D-Fructose 6-phosphate (R00772, EC 5.3.1.8). Catalysed by mannose-6-phosphate isomerase: C4N20_01735.
  D-Mannose 1-phosphate <=> GDP-mannose. GTP + D-Mannose 1-phosphate <=> Diphosphate + GDP-mannose (R00885, EC 2.7.7.13). Catalysed by mannose-1-phosphate guanylyltransferase: C4N20_04100; mannose-1-phosphate guanylyltransferase: C4N20_10960, C4N20_11230.
  Anthraniloyl-CoA <=> 2-Methylquinolin-4-ol. Anthraniloyl-CoA + 2 Malonyl-CoA <=> 2-Methylquinolin-4-ol + 3 CO2 + 3 CoA (R12049, EC 2.3.1.-). Catalysed by acyl carrier protein: acpP (C4N20_08740).
  L-Methionine <=> S-Adenosyl-L-methionine. Orthophosphate + Diphosphate + S-Adenosyl-L-methionine <=> ATP + L-Methionine + H2O (R00177, EC 2.5.1.6). Catalysed by S-adenosylmethionine synthetase: C4N20_01125.
  2-Dehydropantoate <=> (R)-Pantoate. (R)-Pantoate + NADP+ <=> 2-Dehydropantoate + NADPH + H+ (R02472, EC 1.1.1.169). Catalysed by 2-dehydropantoate 2-reductase: C4N20_13635.
  Prephenate <=> L-Arogenate. Oxaloacetate + L-Arogenate <=> L-Aspartate + Prephenate (R01731, EC 2.6.1.57). Catalysed by aromatic-amino-acid transaminase: C4N20_15410.
  L-Arogenate <=> L-Phenylalanine. L-Arogenate <=> L-Phenylalanine + H2O + CO2 (R00691, EC 4.2.1.51, 4.2.1.91). Catalysed by cyclohexadienyl dehydratase: C4N20_13790; chorismate mutase / prephenate dehydratase: C4N20_04715.
  trans,trans-Farnesyl diphosphate <=> di-trans,poly-cis-Undecaprenyl diphosphate. trans,trans-Farnesyl diphosphate + 8 Isopentenyl diphosphate <=> di-trans,poly-cis-Undecaprenyl diphosphate + 8 Diphosphate (R06447, EC 2.5.1.31). Catalysed by undecaprenyl diphosphate synthase: C4N20_06865.
  Acyl-carrier protein + Malonyl-CoA <=> Malonyl-[acyl-carrier protein]. Malonyl-CoA + Acyl-carrier protein <=> CoA + Malonyl-[acyl-carrier protein] (R01626, EC 2.3.1.39). Catalysed by [acyl-carrier-protein] S-malonyltransferase: fabD (C4N20_08735).
  Acetyl-CoA <=> Malonyl-CoA. ATP + Acetyl-CoA + HCO3- <=> ADP + Orthophosphate + Malonyl-CoA (R00742, EC 6.4.1.2). Catalysed by acetyl-CoA carboxylase, biotin carboxylase subunit: accC (C4N20_09255); acetyl-CoA carboxylase carboxyl transferase subunit alpha: C4N20_02750; acetyl-CoA carboxylase carboxyl transferase subunit beta: C4N20_02755; acetyl-CoA carboxylase biotin carboxyl carrier protein: C4N20_09250, accB (C4N20_16335).
  Malonyl-CoA <=> Dodecanoyl-[acyl-carrier protein]. Malonyl-CoA + Acetyl-CoA <=> Dodecanoyl-[acyl-carrier protein] (R11671). Catalysed by 3-oxoacyl-[acyl-carrier protein] reductase: fabG (C4N20_16085); [acyl-carrier-protein] S-malonyltransferase: fabD.
  L-Aspartate <=> Oxaloacetate. L-Aspartate + 2-Oxoglutarate <=> Oxaloacetate + L-Glutamate (R00355, EC 2.6.1.1). Catalysed by aspartate aminotransferase: C4N20_11620.
  Phosphoenolpyruvate + Glycerone <=> Pyruvate + Glycerone phosphate (R01012, EC 2.7.1.121). Catalysed by phosphoenolpyruvate---glycerone phosphotransferase subunit DhaK: C4N20_15315.
  Pyruvate <=> Phosphoenolpyruvate. ATP + Pyruvate <=> ADP + Phosphoenolpyruvate (R00200, EC 2.7.1.40). Catalysed by pyruvate kinase: C4N20_05140, C4N20_13090.
